Nicotinate and nicotinamide metabolism in Salmonella dublin (strain CT_02021853)
Subsystem of Path2Models BMID000000140723, a genome-scale metabolic model of Salmonella dublin (strain CT_02021853). It holds 29 reactions and 31 genes.
The model assigns no subsystems; reactions are grouped by the KEGG pathway of their KEGG reaction, so a group may be only a fragment of its pathway. Arrows are two-way because the pipeline did not curate directions.

1. L-aspartate:oxygen oxidoreductase, EC 1.4.3.16
   H(+) + hydrogen peroxide + Iminoaspartate <-> dioxygen + L-aspartate(1-)  (intracellular)
   Genes: SeD_A2968 or MetaCyc_GH9O_334_MONOMER

2. L-aspartate:NADP+ oxidoreductase (deaminating), EC 1.4.1.21
   H(+) + H(+) + Iminoaspartate + NADPH <-> L-aspartate(1-) + NADP(+)  (intracellular)
   Genes: SeD_A2968

3. L-aspartate:NAD+ oxidoreductase (deaminating), EC 1.4.1.21
   H(+) + H(+) + NADH(2-) + Iminoaspartate <-> L-aspartate(1-) + NAD(+)  (intracellular)
   Genes: SeD_A2968

4. deamido-NAD+:ammonia ligase (AMP-forming), EC 6.3.1.5, 6.3.5.1
   H(+) + diphosphate(3-) + AMP + NAD(+) <-> NH4(+) + ATP + deamido-NAD(2-)  (intracellular)
   Genes: SeD_A2034 or MetaCyc_GH9O_2028_MONOMER

5. Deamino-NAD+ nucleotidohydrolase, EC 3.6.1.22, 3.6.1.9
   H2O + deamido-NAD(2-) <-> 2 H(+) + AMP + nicotinate beta-D-ribonucleotide  (intracellular)
   Genes: SeD_A4573

6. Nicotinate-nucleotide:pyrophosphate phosphoribosyltransferase (carboxylating), EC 2.4.2.19
   2 H(+) + 5-phosphoribosyl diphosphate + quinolinate(2-) <-> diphosphate(3-) + CO(2) + nicotinate beta-D-ribonucleotide  (intracellular)
   Genes: SeD_A0157 or MetaCyc_GH9O_180_MONOMER

7. Nicotinate D-ribonucleotide phosphohydrolase, EC 3.1.3.5
   nicotinate beta-D-ribonucleotide + H2O <-> beta-D-ribosylnicotinate + phosphate  (intracellular)
   Genes: SeD_A0542 or SeD_A2680 or SeD_A3237 or SeD_A4973

8. Nicotinate D-ribonucleoside:orthophosphate ribosyltransferase, EC 2.4.2.1
   H(+) + nicotinate + alpha-D-ribose 1-phosphate(2-) <-> beta-D-ribosylnicotinate + phosphate  (intracellular)
   Genes: SeD_A4985

9. ATP:nicotinamide-nucleotide adenylyltransferase, EC 2.7.7.1, 2.7.7.18
   H(+) + nicotinate beta-D-ribonucleotide + ATP <-> diphosphate(3-) + deamido-NAD(2-)  (intracellular)
   Genes: SeD_A0748 or MetaCyc_GH9O_2898_MONOMER

10. Deamido-NAD+:L-glutamine amido-ligase (AMP-forming), EC 6.3.1.5, 6.3.5.1
   H2O + ATP + deamido-NAD(2-) + L-glutamine zwitterion <-> H(+) + diphosphate(3-) + AMP + NAD(+) + L-glutamate  (intracellular)
   Genes: SeD_A2034 or MetaCyc_GH9O_2028_MONOMER

11. NAD+ phosphohydrolase, EC 3.6.1.22, 3.6.1.9, 6.5.1.2
   H2O + NAD(+) <-> 2 H(+) + AMP + beta-nicotinamide D-ribonucleotide  (intracellular)
   Genes: SeD_A4573 or MetaCyc_GH9O_5145_MONOMER

12. ATP:nicotinamide-nucleotide adenylyltransferase, EC 2.7.7.1, 2.7.7.18
   H(+) + ATP + beta-nicotinamide D-ribonucleotide <-> diphosphate(3-) + NAD(+)  (intracellular)
   Genes: SeD_A0748 or MetaCyc_GH9O_5747_MONOMER

13. ATP:NAD+ 2'-phosphotransferase, EC 2.7.1.23
   H(+) + NADP(+) + ADP <-> ATP + NAD(+)  (intracellular)
   Genes: SeD_A3009 or SeD_A1861 or SeD_A1862 or SeD_A4531

14. NADPH:NAD+ oxidoreductase, EC 1.6.1.1, 1.6.1.2
   NADPH + NAD(+) <-> NADH(2-) + NADP(+)  (intracellular)
   Genes: SeD_A4531 or SeD_A1861 or SeD_A1862 or SeD_A3009 or MetaCyc_GH9O_1832_MONOMER or MetaCyc_GH9O_1833_MONOMER or MetaCyc_GH9O_5101_MONOMER

15. 6-hydroxy-3-succinoylpyridine hydrolase, EC 1.14.13.163, 3.7.1.-
   2 H(+) + 2 NADH(2-) + dioxygen + 4-(6-hydroxypyridin-3-yl)-4-oxobutanoate <-> 4-oxobutanoate + H2O + 2 NAD(+) + pyridine-2,5-diol  (intracellular)

16. 2,5-dihydroxypyridine:oxygen 5,6-oxidoreductase, EC 1.13.11.9
   H(+) + N-formylmaleamate <-> dioxygen + pyridine-2,5-diol  (intracellular)

17. NADP+ 2'-phosphohydrolase, EC 3.1.3.-
   H2O + NADP(+) <-> NAD(+) + phosphate  (intracellular)

18. NAD nucleosidase, mitochondrial, EC 3.2.2.5, 3.2.2.6, 3.5.1.-
   H2O + NAD(+) <-> H(+) + nicotinamide + ADP-D-ribose  (intracellular)

19. Nicotinamide amidohydrolase, EC 3.5.1.19
   H2O + nicotinamide <-> NH4(+) + nicotinate  (intracellular)
   Genes: SeD_A2053 or MetaCyc_GH9O_2048_MONOMER

20. Nicotinate D-ribonucleotide:diphosphate phosphoribosyltransferase, EC 2.4.2.11
   H(+) + nicotinate + 5-phosphoribosyl diphosphate <-> diphosphate(3-) + nicotinate beta-D-ribonucleotide  (intracellular)
   Genes: SeD_A1073 or MetaCyc_GH9O_2500_MONOMER

21. Nicotinamide-D-ribonucleotide amidohydrolase, EC 3.5.1.42
   H2O + beta-nicotinamide D-ribonucleotide <-> NH4(+) + nicotinate beta-D-ribonucleotide  (intracellular)
   Genes: MetaCyc_GH9O_3510_MONOMER

22. maleamate amidohydrolase, EC 3.5.1.107
   H2O + maleamate <-> maleate(2-) + NH4(+)  (intracellular)

23. Maleate cis-trans-isomerase, EC 5.2.1.1
   fumarate(2-) <-> maleate(2-)  (intracellular)

24. N-Ribosylnicotinamide:orthophosphate ribosyltransferase, EC 2.4.2.1
   H(+) + nicotinamide + alpha-D-ribose 1-phosphate(2-) <-> beta-nicotinamide D-riboside + phosphate  (intracellular)
   Genes: SeD_A4985

25. Nicotinamide ribonucleotide phosphohydrolase, EC 3.1.3.5
   H2O + beta-nicotinamide D-ribonucleotide <-> beta-nicotinamide D-riboside + phosphate  (intracellular)
   Genes: SeD_A0542 or SeD_A2680 or SeD_A3237 or SeD_A4973 or MetaCyc_GH9O_3066_MONOMER

26. ATP:N-ribosylnicotinamide 5'-phosphotransferase, EC 2.7.1.22
   H(+) + beta-nicotinamide D-ribonucleotide + ADP <-> beta-nicotinamide D-riboside + ATP  (intracellular)
   Genes: MetaCyc_GH9O_5747_MONOMER

27. Nicotinamide D-ribonucleotide phosphoribohydrolase, EC 3.2.2.14
   H2O + beta-nicotinamide D-ribonucleotide <-> H(+) + nicotinamide + D-ribose 5-phosphate  (intracellular)

28. glycerone phosphate:iminosuccinate alkyltransferase (cyclizing), EC 2.5.1.72
   Iminoaspartate + glycerone phosphate <-> 2 H2O + quinolinate(2-) + phosphate  (intracellular)
   Genes: SeD_A0851 or MetaCyc_GH9O_2765_MONOMER

29. N-formylmaleamic acid amidohydrolase, EC 3.5.1.106
   H2O + N-formylmaleamate <-> H(+) + formate + maleamate  (intracellular)